Inorganic Ion Transport and Metabolism in an organism or community that the file does not name
Subsystem of 997_or_mb1_mdr_rdr_dp_mb2_lib_bz_fix (JorgeAEP/JorgeEspejel_MasterThesis), a genome-scale metabolic model of an organism or community that the file does not name. It holds 72 reactions and 101 genes.
The model file names no subsystems; reactions are grouped by the subsystem or pathway that their identifiers have in BiGG, VMH, KEGG or MetaCyc, so a group may be only a fragment of its pathway.

1. Arsenate reductase (ASR), EC 1.20.4.1
   Arsenate + 2 Reduced glutathione + H+ → Arsenite + Oxidized glutathione + H2O  (cytosol)
   Genes: HOBPFJ_00496

2. Calcium (Ca+2) transport out via proton antiport (periplasm) (CA2t3pp)
   Calcium [cytosol] + H+ [periplasm] → Calcium [periplasm] + H+ [cytosol]
   Genes: HOBPFJ_04462

3. Calcium / sodium antiporter (1:1) (CAt6pp)
   Calcium [cytosol] + Sodium [periplasm] ⇌ Calcium [periplasm] + Sodium [cytosol]
   Genes: HOBPFJ_04656

4. Cyanide sulfurtransferase (periplasmic) (CYANSTpp), EC 2.8.1.1
   Hydrogen cyanide + Thiosulfate → H+ + Sulfite + Thiocyanate  (periplasm)
   Genes: HOBPFJ_04122

5. 23dhbsz3  Fe III import (DHBSZ3FEtonex)
   2-3-dihydroxybenzoylserine trimer-Fe-III [extracellular space] + H+ [periplasm] → 2-3-dihydroxybenzoylserine trimer-Fe-III [periplasm] + H+ [cytosol]
   Genes: HOBPFJ_02557 and HOBPFJ_02558

6. 23dhbsz3 Fe III transport via ABC system periplasm (DHBSZ3FEabcpp)
   ATP [cytosol] + H2O [cytosol] + 2-3-dihydroxybenzoylserine trimer-Fe-III [periplasm] → ADP [cytosol] + H+ [cytosol] + Phosphate [cytosol] + 2-3-dihydroxybenzoylserine trimer-Fe-III [cytosol]

7. Fe(III)-(2,3-dihydroxybenzoylserine)3 reductase via NADPH (FE3DHBZS3R)
   2 2-3-dihydroxybenzoylserine trimer-Fe-III + NADPH → 2 2-3-dihydroxybenzoylserine trimer + 2 Fe2+ + H+ + NADP+  (cytosol)
   Genes: HOBPFJ_04877

8. 23DHBS polymer hydrolase (DHBZS3H)
   H2O + 2-3-dihydroxybenzoylserine trimer → 2,3-dihydroxybenzoylserine + 2-3-dihydroxybenzoylserine dimer + H+  (cytosol)

9. 23DHBS polymer hydrolase (DHBZS2H)
   2-3-dihydroxybenzoylserine dimer + H2O → 2 H+ + 2 2,3-dihydroxybenzoylserine  (cytosol)

10. Iron (Fe+2) transport out via proton antiport (periplasm) (FE2t3pp)
   Fe2+ [cytosol] + H+ [periplasm] → Fe2+ [periplasm] + H+ [cytosol]
   Genes: HOBPFJ_03026

11. Iron (II) transport via ABC system (periplasm) (FE2abcpp)
   ATP [cytosol] + Fe2+ [periplasm] + H2O [cytosol] → ADP [cytosol] + Fe2+ [cytosol] + H+ [cytosol] + Phosphate [cytosol]
   Genes: HOBPFJ_03767 or HOBPFJ_04522

12. Ferroxidase (FEROc), EC 1.16.3.1
   4 Fe2+ + 4 H+ + O2 → 4 Iron (Fe3+) + 2 H2O  (cytosol)
   Genes: HOBPFJ_02567

13. Iron (+2) transport in via permease (no H+) (FE2tpp)
   Fe2+ [periplasm] → Fe2+ [cytosol]
   Genes: HOBPFJ_00877

14. Ferroxidase (FEROpp), EC 1.16.3.1
   4 Fe2+ + 4 H+ + O2 → 4 Iron (Fe3+) + 2 H2O  (periplasm)
   Genes: HOBPFJ_03148 or HOBPFJ_04852 or HOBPFJ_04931

15. Iron (III) transport via ABC system (periplasm to cytoplasm) (FE3abcpp), EC 3.6.3.30
   ATP [cytosol] + Iron (Fe3+) [periplasm] + H2O [cytosol] → ADP [cytosol] + Iron (Fe3+) [cytosol] + H+ [cytosol] + Phosphate [cytosol]
   Genes: (HOBPFJ_03547 and HOBPFJ_03548 and HOBPFJ_04927) or (HOBPFJ_04330 and HOBPFJ_04331 and HOBPFJ_04927)

16. FMNH2-dependent monooxygenase (FDMO), EC 1.14.14.5
   Reduced FMN + Isethionic acid + O2 → FMN + Glycolaldehyde + H+ + H2O + Sulfite  (cytosol)
   Genes: HOBPFJ_00740 or HOBPFJ_01644 or HOBPFJ_03532 or HOBPFJ_04027

17. FMNH2-dependent monooxygenase (methanesulfonate) (FDMO2), EC 1.14.14.34, 1.14.14.5
   Reduced FMN + Methanesulfonate + O2 → Formaldehyde + FMN + H+ + H2O + Sulfite  (cytosol)
   Genes: HOBPFJ_01644 or HOBPFJ_03532

18. FMNH2-dependent monooxygenase (ethanesulfonate) (FDMO3)
   Ethanesulfonate + Reduced FMN + O2 → Acetaldehyde + FMN + H+ + H2O + Sulfite  (cytosol)
   Genes: HOBPFJ_01644 or HOBPFJ_03532

19. FMNH2-dependent monooxygenase (butanesulfonate) (FDMO4), EC 1.14.14.5
   Butanesulfonate + Reduced FMN + O2 → Butanal + FMN + H+ + H2O + Sulfite  (cytosol)
   Genes: HOBPFJ_01644 or HOBPFJ_03532

20. FMNH2-dependent monooxygenase (sulfoacetate) (FDMO6)
   Reduced FMN + O2 + Sulfoacetate → FMN + Glyoxylate + H+ + H2O + Sulfite  (cytosol)
   Genes: HOBPFJ_01644 or HOBPFJ_03532

21. Ferric-dicitrate reductase via nadph (FE3DCITR5)
   2 Fe(III)dicitrate + NADPH → 4 Citrate + 2 Fe2+ + H+ + NADP+  (cytosol)
   Genes: HOBPFJ_04877

22. Iron transport from ferric-dicitrate via ABC system (periplasm) (FE3DCITabcpp)
   ATP [cytosol] + Fe(III)dicitrate [periplasm] + H2O [cytosol] → ADP [cytosol] + 2 Citrate [cytosol] + Iron (Fe3+) [cytosol] + H+ [cytosol] + Phosphate [cytosol]
   Genes: (HOBPFJ_01882 and HOBPFJ_01883 and HOBPFJ_01884) or (HOBPFJ_01769 and HOBPFJ_01770 and HOBPFJ_01771 and HOBPFJ_01772)

23. Fe-enterobactin transport via ABC system (periplasm) (FEENTERabcpp), EC 3.6.3.34
   ATP [cytosol] + Fe-enterobactin [periplasm] + H2O [cytosol] → ADP [cytosol] + Fe-enterobactin [cytosol] + H+ [cytosol] + Phosphate [cytosol]

24. Fe-enterobactin reduction via nadph (FEENTERR4)
   2 Fe-enterobactin + NADPH → 2 Enterochelin + 2 Fe2+ + H+ + NADP+  (cytosol)
   Genes: HOBPFJ_04877

25. Enterochelin transport (secretion periplasm) (FEENTERtex)
   Enterochelin [periplasm] + H+ [periplasm] → Enterochelin [extracellular space] + H+ [cytosol]
   Genes: HOBPFJ_04294

26. Ferroxamine transport via ABC system (periplasm) (FEOXAMabcpp)
   ATP [cytosol] + Generic ferrioxamine-Fe-III [periplasm] + H2O [cytosol] → ADP [cytosol] + Generic ferrioxamine-Fe-III [cytosol] + H+ [cytosol] + Phosphate [cytosol]
   Genes: HOBPFJ_01882 and HOBPFJ_01883 and HOBPFJ_01884

27. Ferroxamine reductase (FEOXAMR1)
   FADH2 + 2 Generic ferrioxamine-Fe-III → FAD + 2 Fe2+ + 2 Ferroxamine minus Fe(3) + 2 H+  (cytosol)
   Genes: HOBPFJ_02598

28. Ferroxamine (minus Fe3) secretion (to periplasm) (FEOXAMUtpp)
   Ferroxamine minus Fe(3) [cytosol] + H+ [periplasm] → Ferroxamine minus Fe(3) [periplasm] + H+ [cytosol]

29. Ferroxamine (minus Fe3) secretion (to extracellular) (FEOXAMUtex)
   Ferroxamine minus Fe(3) [periplasm] + H+ [periplasm] → Ferroxamine minus Fe(3) [extracellular space] + H+ [cytosol]

30. Ferroxamine reductase (FEOXAMR2)
   2 Generic ferrioxamine-Fe-III + Reduced FMN → 2 Fe2+ + 2 Ferroxamine minus Fe(3) + FMN + 2 H+  (cytosol)
   Genes: HOBPFJ_02598

31. Ferroxamine reductase (FEOXAMR3)
   2 Generic ferrioxamine-Fe-III + Reduced riboflavin → 2 Fe2+ + 2 Ferroxamine minus Fe(3) + 2 H+ + Riboflavin  (cytosol)
   Genes: HOBPFJ_02598

32. Mercury (Hg+2) transport out via proton antiport (periplasm) (HG2t3pp)
   H+ [periplasm] + Mercury charged 2 [cytosol] → H+ [cytosol] + Mercury charged 2 [periplasm]
   Genes: HOBPFJ_03026

33. Magnesium (+2) transport in via diffusion (MG2tpp)
   Magnesium [periplasm] → Magnesium [cytosol]
   Genes: HOBPFJ_02325 or HOBPFJ_02415

34. Magnesium (Mg+2) ABC transporter (ubtake, periplasm) (MG2uabcpp), EC 3.6.3.2
   ATP [cytosol] + H2O [cytosol] + Magnesium [periplasm] → ADP [cytosol] + H+ [cytosol] + Magnesium [cytosol] + Phosphate [cytosol]
   Genes: HOBPFJ_00382 or HOBPFJ_00763

35. Molybdate transport via ABC system (periplasm) (MOBDabcpp), EC 3.6.3.29
   ATP [cytosol] + H2O [cytosol] + Molybdate [periplasm] → ADP [cytosol] + H+ [cytosol] + Molybdate [cytosol] + Phosphate [cytosol]
   Genes: HOBPFJ_00218 or HOBPFJ_00567 or HOBPFJ_00569 or (HOBPFJ_00926 and HOBPFJ_00927 and HOBPFJ_00928)

36. Sodium proton antiporter (H:NA is 2) (periplasm) (NAt3_2pp)
   2 H+ [periplasm] + Sodium [cytosol] → 2 H+ [cytosol] + Sodium [periplasm]
   Genes: HOBPFJ_05109

37. Sodium transport out via proton antiport (cytoplasm to periplasm) (NAt3pp)
   H+ [periplasm] + Sodium [cytosol] → H+ [cytosol] + Sodium [periplasm]
   Genes: HOBPFJ_01093 or HOBPFJ_04462

38. Ammonia reversible transport (periplasm) (NH4tpp)
   Ammonium [periplasm] ⇌ Ammonium [cytosol]
   Genes: HOBPFJ_03614 or HOBPFJ_05511 (can also be spontaneous)

39. Nitrite transport in via proton symport, reversible (periplasm) (NO2t2rpp)
   H+ [periplasm] + Nitrite [periplasm] → H+ [cytosol] + Nitrite [cytosol]
   Genes: HOBPFJ_02286 or HOBPFJ_03390

40. O2 transport via diffusion (periplasm) (O2tpp)
   O2 [periplasm] ⇌ O2 [cytosol]
   Genes: none (spontaneous)

41. Phosphate reversible transport via symport (periplasm) (PIt2rpp)
   H+ [periplasm] + Phosphate [periplasm] → H+ [cytosol] + Phosphate [cytosol]
   Genes: HOBPFJ_02461 or HOBPFJ_05136

42. Phosphate transport via ABC system (uptake, periplasm) (PIuabcpp), EC 3.6.3.27
   ATP [cytosol] + H2O [cytosol] + Phosphate [periplasm] → ADP [cytosol] + H+ [cytosol] + 2 Phosphate [cytosol]
   Genes: (HOBPFJ_01180 and HOBPFJ_01181 and HOBPFJ_01182 and HOBPFJ_01183) or (HOBPFJ_03719 and HOBPFJ_03720 and HOBPFJ_03721 and HOBPFJ_03723)

43. Salmochelin S4 Fe III transport via ABC system periplasm (SALCHS4FEabcpp)
   ATP [cytosol] + H2O [cytosol] + Salmochelin-S4-Fe-III [periplasm] → ADP [cytosol] + H+ [cytosol] + Phosphate [cytosol] + Salmochelin-S4-Fe-III [cytosol]

44. Salmochelin S4 Fe III reduction Fe III unloading (SALCHS4FER3)
   Reduced riboflavin + 2 Salmochelin-S4-Fe-III → 2 Fe2+ + 2 H+ + Riboflavin + 2 Salmochelin-S4  (cytosol)

45. Salmochelin S4 transport secretion periplasm (SALCHS4tex)
   H+ [periplasm] + Salmochelin-S4 [periplasm] → H+ [cytosol] + Salmochelin-S4 [extracellular space]

46. Selenite transport via diffusion, cytosol (SELTt)
   Selenite [extracellular space] ⇌ Selenite [cytosol]

47. Selenatenate transport via ABC system (periplasm) (SELabcpp)
   ATP [cytosol] + H2O [cytosol] + Selenate [periplasm] → ADP [cytosol] + H+ [cytosol] + Phosphate [cytosol] + Selenate [cytosol]
   Genes: HOBPFJ_00219 or HOBPFJ_00567 or (HOBPFJ_03530 and HOBPFJ_03531 and HOBPFJ_03533) or (HOBPFJ_04003 and HOBPFJ_04004 and HOBPFJ_04005 and HOBPFJ_04006) or (HOBPFJ_04003 and HOBPFJ_04004 and HOBPFJ_04006 and HOBPFJ_05548)

48. SELt
   Selenate [extracellular space] ⇌ Selenate [cytosol]

49. Sulfate transport in via proton symport (periplasm to cytoplasm) (SO4t2pp)
   H+ [periplasm] + Sulfate [periplasm] → H+ [cytosol] + Sulfate [cytosol]
   Genes: HOBPFJ_02819

50. Sulfate transport via ABC system (periplasm) (SULabcpp), EC 3.6.3.25
   ATP [cytosol] + H2O [cytosol] + Sulfate [periplasm] → ADP [cytosol] + H+ [cytosol] + Phosphate [cytosol] + Sulfate [cytosol]
   Genes: HOBPFJ_00218 or HOBPFJ_00567 or HOBPFJ_00569 or (HOBPFJ_00568 and HOBPFJ_00569) or (HOBPFJ_04003 and HOBPFJ_04004 and HOBPFJ_04005 and HOBPFJ_04006) or (HOBPFJ_04004 and HOBPFJ_04005 and HOBPFJ_04006 and HOBPFJ_05548)

51. Thiosulfate transport via ABC system (periplasm) (TSULabcpp), EC 3.6.3.25
   ATP [cytosol] + H2O [cytosol] + Thiosulfate [periplasm] → ADP [cytosol] + H+ [cytosol] + Phosphate [cytosol] + Thiosulfate [cytosol]
   Genes: HOBPFJ_00218 or HOBPFJ_00567 or HOBPFJ_00569 or (HOBPFJ_04003 and HOBPFJ_04004 and HOBPFJ_04005 and HOBPFJ_04006) or (HOBPFJ_04004 and HOBPFJ_04005 and HOBPFJ_04006 and HOBPFJ_05548)

52. Cadmium (Cd+2) ABC transporter (periplasm) (CD2abcpp), EC 3.6.3.3, 3.6.3.46
   ATP [cytosol] + Cadmium [cytosol] + H2O [cytosol] → ADP [cytosol] + Cadmium [periplasm] + H+ [cytosol] + Phosphate [cytosol]
   Genes: HOBPFJ_03488

53. Cadmium (+2) transport in via permease (no H+) (CD2tpp)
   Cadmium [periplasm] → Cadmium [cytosol]
   Genes: HOBPFJ_00877

54. Cadmium (Cd+2) transport out via proton antiport (periplasm) (CD2t3pp)
   Cadmium [cytosol] + H+ [periplasm] → Cadmium [periplasm] + H+ [cytosol]
   Genes: HOBPFJ_03026

55. Cobalt (Co+2) ABC transporter (periplasm) (COBALT2abcpp)
   ATP [cytosol] + Co2+ [cytosol] + H2O [cytosol] → ADP [cytosol] + Co2+ [periplasm] + H+ [cytosol] + Phosphate [cytosol]
   Genes: HOBPFJ_00812 or HOBPFJ_03776

56. Cobalt transport in via permease (no H+) (COBALT2tpp)
   Co2+ [periplasm] → Co2+ [cytosol]
   Genes: HOBPFJ_00877 or HOBPFJ_02325

57. Cobalt (Co+2) transport out via proton antiport (periplasm) (COBALT2t3pp)
   Co2+ [cytosol] + H+ [periplasm] → Co2+ [periplasm] + H+ [cytosol]
   Genes: HOBPFJ_03026

58. Copper (Cu+2) ABC transporter (periplasm) (CU2abcpp), EC 3.6.3.4
   ATP [cytosol] + Copper [cytosol] + H2O [cytosol] → ADP [cytosol] + Copper [periplasm] + H+ [cytosol] + Phosphate [cytosol]
   Genes: HOBPFJ_04452

59. Copper transport in via permease (no H+) (CU2tpp)
   Copper [periplasm] → Copper [cytosol]
   Genes: HOBPFJ_00877

60. Potassium ABC transporter (periplasm) (Kabcpp), EC 3.6.3.10, 3.6.3.12
   ATP [cytosol] + H2O [cytosol] + Potassium [periplasm] → ADP [cytosol] + H+ [cytosol] + Potassium [cytosol] + Phosphate [cytosol]
   Genes: HOBPFJ_05433 or (HOBPFJ_05430 and HOBPFJ_05431 and HOBPFJ_05432)

61. Potassium transport out via proton antiport (periplasm) (Kt3pp)
   H+ [periplasm] + Potassium [cytosol] → H+ [cytosol] + Potassium [periplasm]
   Genes: HOBPFJ_01093 or HOBPFJ_01533 or HOBPFJ_03755 or HOBPFJ_04248 or HOBPFJ_04462 or (HOBPFJ_01649 and HOBPFJ_01650 and HOBPFJ_01651 and HOBPFJ_01652 and HOBPFJ_01653 and HOBPFJ_01654)

62. Potassium transport in via proton symport (periplasm) (Kt2pp)
   H+ [periplasm] + Potassium [periplasm] → H+ [cytosol] + Potassium [cytosol]
   Genes: HOBPFJ_03097 or HOBPFJ_03833 or HOBPFJ_04979 or (HOBPFJ_02514 and HOBPFJ_03833)

63. Manganese (Mn+2) transport out via proton antiport (periplasm) (MN2t3pp)
   H+ [periplasm] + Manganese [cytosol] → H+ [cytosol] + Manganese [periplasm]
   Genes: HOBPFJ_03026

64. Manganese transport in via permease (no H+) (MN2tpp)
   Manganese [periplasm] → Manganese [cytosol]
   Genes: HOBPFJ_00877

65. Manganese Mn2 transport via ABC system periplasm (MNabc_1), EC 3.6.3.35
   ATP [cytosol] + H2O [cytosol] + Manganese [periplasm] → ADP [cytosol] + H+ [cytosol] + Manganese [cytosol] + Phosphate [cytosol]
   Genes: HOBPFJ_03767 or (HOBPFJ_03765 and HOBPFJ_03767) or (HOBPFJ_00237 and HOBPFJ_00238 and HOBPFJ_00239)

66. Nickle (Ni+2) transport out via proton antiport (periplasm) (NI2t3pp)
   H+ [periplasm] + Nickel [cytosol] → H+ [cytosol] + Nickel [periplasm]
   Genes: HOBPFJ_03026

67. Nickel (+2) transport in via permease (no H+) (NI2tpp)
   Nickel [periplasm] → Nickel [cytosol]
   Genes: HOBPFJ_02325

68. Nickel transport via ABC system (uptake, periplasm) (NI2uabcpp), EC 3.6.3.24
   ATP [cytosol] + H2O [cytosol] + Nickel [periplasm] → ADP [cytosol] + H+ [cytosol] + Nickel [cytosol] + Phosphate [cytosol]
   Genes: HOBPFJ_00382 or HOBPFJ_00812 or HOBPFJ_05373 or (HOBPFJ_05314 and HOBPFJ_05373)

69. Zinc (Zn+2) ABC transporter, efflux (periplasm) (ZN2abcpp), EC 3.6.3.5
   ATP [cytosol] + H2O [cytosol] + Zinc [cytosol] → ADP [cytosol] + H+ [cytosol] + Phosphate [cytosol] + Zinc [periplasm]
   Genes: HOBPFJ_03488 or HOBPFJ_03776

70. Zinc transport in via permease (no H+) (ZN2tpp)
   Zinc [periplasm] → Zinc [cytosol]
   Genes: HOBPFJ_00877

71. Zinc (Zn+2) transport out via proton antiport (periplasm) (ZN2t3pp)
   H+ [periplasm] + Zinc [cytosol] → H+ [cytosol] + Zinc [periplasm]
   Genes: HOBPFJ_03026

72. Zinc (Zn+2) transport via ABC system (periplasm) (ZNabcpp), EC 3.6.3.5
   ATP [cytosol] + H2O [cytosol] + Zinc [periplasm] → ADP [cytosol] + H+ [cytosol] + Phosphate [cytosol] + Zinc [cytosol]
   Genes: HOBPFJ_00812 or HOBPFJ_03586 or HOBPFJ_03765 or (HOBPFJ_00237 and HOBPFJ_00238 and HOBPFJ_00239) or (HOBPFJ_03893 and HOBPFJ_03894 and HOBPFJ_03896)

Genes: HOBPFJ_00496, HOBPFJ_04462, HOBPFJ_04656, HOBPFJ_03488, HOBPFJ_03026, HOBPFJ_00877, HOBPFJ_00812, HOBPFJ_03776, HOBPFJ_02325, HOBPFJ_04452, HOBPFJ_04122, HOBPFJ_02557, HOBPFJ_02558, HOBPFJ_00740, HOBPFJ_01644, HOBPFJ_03532, HOBPFJ_04027, HOBPFJ_03767, HOBPFJ_04522, HOBPFJ_04877, HOBPFJ_01882, HOBPFJ_01883, HOBPFJ_01884, HOBPFJ_01769, HOBPFJ_01770, HOBPFJ_01771, HOBPFJ_01772, HOBPFJ_03547, HOBPFJ_03548, HOBPFJ_04927, HOBPFJ_04330, HOBPFJ_04331, HOBPFJ_04294, HOBPFJ_02598, HOBPFJ_02567, HOBPFJ_03148, HOBPFJ_04852, HOBPFJ_04931, HOBPFJ_05433, HOBPFJ_05430, HOBPFJ_05431, HOBPFJ_05432, HOBPFJ_03097, HOBPFJ_03833, HOBPFJ_04979, HOBPFJ_02514, HOBPFJ_01093, HOBPFJ_01533, HOBPFJ_03755, HOBPFJ_04248, HOBPFJ_01649, HOBPFJ_01650, HOBPFJ_01651, HOBPFJ_01652, HOBPFJ_01653, HOBPFJ_01654, HOBPFJ_02415, HOBPFJ_00382, HOBPFJ_00763, HOBPFJ_03765, HOBPFJ_00237, HOBPFJ_00238, HOBPFJ_00239, HOBPFJ_00218, HOBPFJ_00567, HOBPFJ_00569, HOBPFJ_00926, HOBPFJ_00927, HOBPFJ_00928, HOBPFJ_05109, HOBPFJ_03614, HOBPFJ_05511, HOBPFJ_05373, HOBPFJ_05314, HOBPFJ_02286, HOBPFJ_03390, HOBPFJ_02461, HOBPFJ_05136, HOBPFJ_01180, HOBPFJ_01181, HOBPFJ_01182, HOBPFJ_01183, HOBPFJ_03719, HOBPFJ_03720, HOBPFJ_03721, HOBPFJ_03723, HOBPFJ_00219, HOBPFJ_03530, HOBPFJ_03531, HOBPFJ_03533, HOBPFJ_04003, HOBPFJ_04004, HOBPFJ_04005, HOBPFJ_04006, HOBPFJ_05548, HOBPFJ_02819, HOBPFJ_00568, HOBPFJ_03586, HOBPFJ_03893, HOBPFJ_03894, HOBPFJ_03896